# Tyrosine metabolism - Arthrobacter sp. Rue61a
KEGG pathway arr00350
Organism: Arthrobacter sp. Rue61a (Prokaryotes > Bacteria > Actinomycetota > Arthrobacter)
The steps and any description are KEGG's general ones. This genome's genes are matched to them by orthology.
Class: Metabolism > Amino acid metabolism

## Reactions
- L-Tyrosine <=> 3-(4-Hydroxyphenyl)pyruvate. L-Tyrosine + 2-Oxoglutarate <=> 3-(4-Hydroxyphenyl)pyruvate + L-Glutamate (R00734, EC 2.6.1.1, 2.6.1.9). Catalysed by aspartate aminotransferase: aspC1 (ARUE_c14760), aspC4 (ARUE_c31180), ARUE_c40540; histidinol-phosphate aminotransferase: hisC1 (ARUE_c05920), hisC2 (ARUE_c15160), ARUE_c40380.
- 2-Hydroxy-5-carboxymethylmuconate semialdehyde <=> 5-Carboxymethyl-2-hydroxymuconate. 2-Hydroxy-5-carboxymethylmuconate semialdehyde + NAD+ + H2O <=> 5-Carboxymethyl-2-hydroxymuconate + NADH + H+ (R04418, EC 1.2.1.60). Catalysed by 5-carboxymethyl-2-hydroxymuconic-semialdehyde dehydrogenase: hpcC (ARUE_c40600).
- Tyramine => 4-Hydroxyphenylacetaldehyde. Tyramine + H2O + Oxygen <=> 4-Hydroxyphenylacetaldehyde + Ammonia + Hydrogen peroxide (R02382, EC 1.4.3.21). Catalysed by primary-amine oxidase: ARUE_c05480, ARUE_c37570.
- Maleylpyruvate <=> 3-Fumarylpyruvate (R03868, EC 5.2.1.4). Catalysed by maleylpyruvate isomerase: ARUE_c15500.
- 3-Fumarylpyruvate => Pyruvate + Fumarate. 3-Fumarylpyruvate + H2O <=> Fumarate + Pyruvate (R01085, EC 3.7.1.5). Catalysed by acylpyruvate hydrolase: ARUE_113p00190, ARUE_c41760.
- 4-Hydroxyphenylacetate => 3,4-Dihydroxyphenylacetate. 4-Hydroxyphenylacetate + Oxygen + NADH + H+ <=> 3,4-Dihydroxyphenylacetate + NAD+ + H2O (R02698, EC 1.14.14.9). Catalysed by 4-hydroxyphenylacetate 3-monooxygenase: hpaB (ARUE_c05860).
- 2-Hydroxyhepta-2,4-dienedioate => 2,4-Dihydroxyhept-2-enedioate. 2-Hydroxyhepta-2,4-dienedioate + H2O <=> 2,4-Dihydroxyhept-2-enedioate (R06897, EC 4.2.1.-). Catalysed by 2-oxo-hept-3-ene-1,7-dioate hydratase: hpcG (ARUE_c40580).
- 2,4-Dihydroxyhept-2-enedioate => Succinate semialdehyde. Succinate semialdehyde + Pyruvate <=> 2,4-Dihydroxyhept-2-enedioate (R01647, EC 4.1.2.52). Catalysed by 4-hydroxy-2-oxoheptanedioate aldolase: hpcH (ARUE_c40570).
- Succinate semialdehyde => Succinate. Succinate semialdehyde + NAD+ + H2O <=> Succinate + NADH + H+ (R00713, EC 1.2.1.16). Catalysed by succinate-semialdehyde dehydrogenase / glutarate-semialdehyde dehydrogenase: gabD1 (ARUE_c06180), gabD2 (ARUE_c08110), gabD3 (ARUE_c12680), ARUE_c18110, gabD4 (ARUE_c21110).
- Succinate semialdehyde => Succinate. Succinate semialdehyde + NADP+ + H2O <=> Succinate + NADPH + H+ (R00714, EC 1.2.1.16, 1.2.1.79). Catalysed by succinate-semialdehyde dehydrogenase / glutarate-semialdehyde dehydrogenase: gabD1, gabD2, gabD3, ARUE_c18110, gabD4.
- 2-Oxohept-3-enedioate => 2,4-Dihydroxyhept-2-enedioate. 2-Oxohept-3-enedioate + H2O <=> 2,4-Dihydroxyhept-2-enedioate (R04132, EC 4.2.1.-). Catalysed by 2-oxo-hept-3-ene-1,7-dioate hydratase: hpcG.
- Dopamine => 3,4-Dihydroxyphenylacetaldehyde. Dopamine + H2O + Oxygen <=> 3,4-Dihydroxyphenylacetaldehyde + Ammonia + Hydrogen peroxide (R04300, EC 1.4.3.21). Catalysed by primary-amine oxidase: ARUE_c05480, ARUE_c37570.
- 3-Hydroxyphenylacetate => 3,4-Dihydroxyphenylacetate. 3-Hydroxyphenylacetate + Oxygen + NADH + H+ <=> 3,4-Dihydroxyphenylacetate + NAD+ + H2O (R03299, EC 1.14.14.9). Catalysed by 4-hydroxyphenylacetate 3-monooxygenase: hpaB.
- 3,4-Dihydroxyphenylethyleneglycol <=> 3,4-Dihydroxymandelaldehyde. 3,4-Dihydroxyphenylethyleneglycol + NAD+ <=> 3,4-Dihydroxymandelaldehyde + NADH + H+ (R04880, EC 1.1.1.1). Catalysed by alcohol dehydrogenase, propanol-preferring: adhA1 (ARUE_c19430), adhA2 (ARUE_c32120), adhT (ARUE_c37530).
